Cardiolipin Biosynthesis CL(18:2(9Z,12Z)/18:0/22:5(4Z,7Z,10Z,13Z,16Z)/20:2(11Z,14Z)) (PW300750)

Organism: Mus musculus
Category: Metabolic
Propagated by homology from PW219042

Summary
Cardiolipin (CL) is an important component of the inner mitochondrial membrane where it constitutes about 20% of the total lipid composition. It is essential for the optimal function of numerous enzymes that are involved in mitochondrial energy metabolism (Wikipedia). Cardiolipin biosynthesis occurs mainly in the mitochondria, but there also exists an alternative synthesis route for CDP-diacylglycerol that takes place in the endoplasmic reticulum. This second route may supplement this pathway. All membrane-localized enzymes are coloured dark green in the image. First, dihydroxyacetone phosphate (or glycerone phosphate) from glycolysis is used by the cytosolic enzyme glycerol-3-phosphate dehydrogenase [NAD(+)] to synthesize sn-glycerol 3-phosphate. Second, the mitochondrial outer membrane enzyme glycerol-3-phosphate acyltransferase esterifies an acyl-group to the sn-1 position of sn-glycerol 3-phosphate to form 1-acyl-sn-glycerol 3-phosphate (lysophosphatidic acid or LPA). Third, the enzyme 1-acyl-sn-glycerol-3-phosphate acyltransferase converts LPA into phosphatidic acid (PA or 1,2-diacyl-sn-glycerol 3-phosphate) by esterifying an acyl-group to the sn-2 position of the glycerol backbone. PA is then transferred to the inner mitochondrial membrane to continue cardiolipin synthesis. Fourth, magnesium-dependent phosphatidate cytidylyltransferase catalyzes the conversion of PA into CDP-diacylglycerol. Fifth, CDP-diacylglycerol--glycerol-3-phosphate 3-phosphatidyltransferase synthesizes phosphatidylglycerophosphate (PGP). Sixth, phosphatidylglycerophosphatase and protein-tyrosine phosphatase dephosphorylates PGP to form phosphatidylglycerol (PG). Last, cardiolipin synthase catalyzes the synthesis of cardiolipin by transferring a phosphatidyl group from a second CDP-diacylglycerol to PG. It requires a divalent metal cation cofactor.

Proteins
Glycerol-3-phosphate dehydrogenase [NAD(+)], cytoplasmic (Gpd1, P13707); Glycerol-3-phosphate dehydrogenase [NAD(+)], cytoplasmic (Gpd1, Q5DTS5); 1-Acyl-sn-glycerol-3-phosphate acyltransferase epsilon (Agpat5, Q9D1E8); 1-acyl-sn-glycerol-3-phosphate acyltransferase epsilon (Agpat5, Q8CGN6); Phosphatidate cytidylyltransferase 2 (Cds2, Q99L43); Phosphatidate cytidylyltransferase 2 (Cds2, Q6NSU1); CDP-diacylglycerol--glycerol-3-phosphate 3-phosphatidyltransferase, mitochondrial (Pgs1, Q8BHF7); CDP-diacylglycerol--glycerol-3-phosphate 3-phosphatidyltransferase, mitochondrial (Pgs1, Q8R4R7); Phosphatidylglycerophosphatase and protein-tyrosine phosphatase 1 (Ptpmt1, Q66GT5); Phosphatidylglycerophosphatase and protein-tyrosine phosphatase 1 (Ptpmt1, Q9D622); Glycerol-3-phosphate acyltransferase; Cardiolipin synthase

Genes in the diagram
Gpam, Crls1

Metabolites
CDP-DG(18:2(9Z,12Z)/18:0); Coenzyme A; Cytidine monophosphate; Cytidine triphosphate; Dihydroxyacetone phosphate; Glycerol 3-phosphate; Hydrogen Ion; Linoleoyl-CoA; LysoPA(18:2(9Z,12Z)/0:0); NAD; NADH; PA(18:2(9Z,12Z)/18:0); PG(16:0/16:0); PGP(18:2(9Z,12Z)/18:0); Phosphate; Pyrophosphate; Stearoyl-CoA; Water

Reactions among these elements
1. Dihydroxyacetone phosphate + NADH => Glycerol 3-phosphate + NAD; catalysed by Glycerol-3-phosphate dehydrogenase [NAD(+)], cytoplasmic (Gpd1)
2. Linoleoyl-CoA + Glycerol 3-phosphate => Coenzyme A + LysoPA(18:2(9Z,12Z)/0:0); catalysed by Glycerol-3-phosphate acyltransferase (Gpam), glycerol-3-phosphate acyltransferase
3. LysoPA(18:2(9Z,12Z)/0:0) + Stearoyl-CoA => PA(18:2(9Z,12Z)/18:0) + Coenzyme A; catalysed by 1-Acyl-sn-glycerol-3-phosphate acyltransferase epsilon (Agpat5)
4. Cytidine triphosphate + PA(18:2(9Z,12Z)/18:0) => Pyrophosphate + CDP-DG(18:2(9Z,12Z)/18:0); catalysed by Phosphatidate cytidylyltransferase 2 (Cds2)
5. CDP-DG(18:2(9Z,12Z)/18:0) + Glycerol 3-phosphate => PGP(18:2(9Z,12Z)/18:0) + Cytidine monophosphate; catalysed by CDP-diacylglycerol--glycerol-3-phosphate 3-phosphatidyltransferase, mitochondrial (Pgs1)